A KEGG organism pathway
Organism: Neorickettsia findlayensis (Prokaryotes > Bacteria > Alphaproteobacteria > Neorickettsia)
Genes are placed on KEGG's reference pathway by orthology. The organism may not use every step.

Reaction sequence 1 (genes listed for only part of it):
(1) GTP <=> 2,5-Diamino-6-(5-phospho-D-ribosylamino)pyrimidin-4(3H)-one. GTP + 4 H2O <=> Formate + 2,5-Diamino-6-(5-phospho-D-ribosylamino)pyrimidin-4(3H)-one + 2 Orthophosphate (R00425, EC 3.5.4.25). Catalysed by GTP cyclohydrolase II: ribA (GP480_03030).
(2) 2,5-Diamino-6-(5-phospho-D-ribosylamino)pyrimidin-4(3H)-one <=> 5-Amino-6-(5'-phosphoribosylamino)uracil. 2,5-Diamino-6-(5-phospho-D-ribosylamino)pyrimidin-4(3H)-one + H2O <=> 5-Amino-6-(5'-phosphoribosylamino)uracil + Ammonia (R03459, EC 3.5.4.26). Catalysed by diaminohydroxyphosphoribosylaminopyrimidine deaminase / 5-amino-6-(5-phosphoribosylamino)uracil reductase: ribD (GP480_02005).
(3) 5-Amino-6-(5'-phosphoribosylamino)uracil <=> 5-Amino-6-(5'-phospho-D-ribitylamino)uracil. 5-Amino-6-(5'-phospho-D-ribitylamino)uracil + NADP+ <=> 5-Amino-6-(5'-phosphoribosylamino)uracil + NADPH + H+ (R03458, EC 1.1.1.193). Catalysed by diaminohydroxyphosphoribosylaminopyrimidine deaminase / 5-amino-6-(5-phosphoribosylamino)uracil reductase: ribD.
(4) 5-Amino-6-(5'-phospho-D-ribitylamino)uracil <=> 5-Amino-6-(1-D-ribitylamino)uracil. Reaction R07280. No gene is listed for this step.
(5) New starting compound: D-Ribulose 5-phosphate <=> L-3,4-Dihydroxybutan-2-one 4-phosphate. D-Ribulose 5-phosphate <=> L-3,4-Dihydroxybutan-2-one 4-phosphate + Formate (R07281, EC 4.1.99.12). Catalysed by 3,4-dihydroxy 2-butanone 4-phosphate synthase: GP480_02625.
(6) 5-Amino-6-(1-D-ribitylamino)uracil + L-3,4-Dihydroxybutan-2-one 4-phosphate <=> 6,7-Dimethyl-8-(D-ribityl)lumazine. 5-Amino-6-(1-D-ribitylamino)uracil + L-3,4-Dihydroxybutan-2-one 4-phosphate <=> 6,7-Dimethyl-8-(D-ribityl)lumazine + 2 H2O + Orthophosphate (R04457, EC 2.5.1.78). Catalysed by 6,7-dimethyl-8-ribityllumazine synthase: ribH (GP480_01605).
(7) 6,7-Dimethyl-8-(D-ribityl)lumazine <=> Riboflavin. 2 6,7-Dimethyl-8-(D-ribityl)lumazine <=> Riboflavin + 5-Amino-6-(1-D-ribitylamino)uracil (R00066, EC 2.5.1.9). Catalysed by riboflavin synthase: GP480_03465.
(8) Riboflavin <=> FMN. ATP + Riboflavin <=> ADP + FMN (R00549, EC 2.7.1.26). Catalysed by riboflavin kinase / FMN adenylyltransferase: ribF (GP480_00150).
(9) FMN <=> FAD. ATP + FMN <=> Diphosphate + FAD (R00161, EC 2.7.7.2). Catalysed by riboflavin kinase / FMN adenylyltransferase: ribF.

Reaction sequence 2 (genes listed for only part of it):
(1) L-Glutamate <=> L-Glutamyl-tRNA(Glu). tRNA(Glu) + L-Glutamate + ATP <=> L-Glutamyl-tRNA(Glu) + Diphosphate + AMP (R05578, EC 6.1.1.17). Catalysed by glutamyl-tRNA synthetase: GP480_02090, GP480_02995.
(2) L-Glutamyl-tRNA(Glu) <=> (S)-4-Amino-5-oxopentanoate. Reaction R04109. No gene is listed for this step.
(3) (S)-4-Amino-5-oxopentanoate <=> 5-Aminolevulinate. Reaction R02272. No gene is listed for this step.
(4) 5-Aminolevulinate <=> Porphobilinogen. 2 5-Aminolevulinate <=> Porphobilinogen + 2 H2O (R00036, EC 4.2.1.24). Catalysed by porphobilinogen synthase: hemB (GP480_01570).
(5) Porphobilinogen <=> Hydroxymethylbilane. 4 Porphobilinogen + H2O <=> Hydroxymethylbilane + 4 Ammonia (R00084, EC 2.5.1.61). Catalysed by hydroxymethylbilane synthase: hemC (GP480_01535).
(6) Hydroxymethylbilane <=> Uroporphyrinogen III. Hydroxymethylbilane <=> Uroporphyrinogen III + H2O (R03165, EC 4.2.1.75). Catalysed by uroporphyrinogen-III synthase: GP480_01745.
(7) Uroporphyrinogen III <=> Coproporphyrinogen III. Uroporphyrinogen III <=> Coproporphyrinogen III + 4 CO2 (R03197, EC 4.1.1.37). Catalysed by uroporphyrinogen decarboxylase: GP480_03940.
(8) Coproporphyrinogen III <=> Protoporphyrinogen IX. Coproporphyrinogen III + Oxygen <=> Protoporphyrinogen IX + 2 CO2 + 2 H2O (R03220, EC 1.3.3.3). Catalysed by coproporphyrinogen III oxidase: hemF (GP480_01795).
(9) Protoporphyrinogen IX => Protoporphyrin. Protoporphyrinogen IX + 3 Acceptor <=> Protoporphyrin + 3 Reduced acceptor (R12605, EC 1.3.99.-). Catalysed by protoporphyrinogen IX oxidase: GP480_01425.
(10) Protoporphyrin <=> Heme. Protoporphyrin + Fe2+ <=> Heme + 2 H+ (R00310, EC 4.98.1.1). Catalysed by protoporphyrin/coproporphyrin ferrochelatase: hemH (GP480_03200).

Reaction sequence 3 (genes listed for only part of it):
(1) D-Glyceraldehyde 3-phosphate + Pyruvate <=> 1-Deoxy-D-xylulose 5-phosphate. Reaction R05636. No gene is listed for this step.
(2) 1-Deoxy-D-xylulose 5-phosphate <=> 2-C-Methyl-D-erythritol 4-phosphate. 2-C-Methyl-D-erythritol 4-phosphate + NADP+ <=> 1-Deoxy-D-xylulose 5-phosphate + NADPH + H+ (R05688, EC 1.1.1.267). Catalysed by 1-deoxy-D-xylulose-5-phosphate reductoisomerase: GP480_01755.
(3) 2-C-Methyl-D-erythritol 4-phosphate <=> 4-(Cytidine 5'-diphospho)-2-C-methyl-D-erythritol. 2-C-Methyl-D-erythritol 4-phosphate + CTP <=> 4-(Cytidine 5'-diphospho)-2-C-methyl-D-erythritol + Diphosphate (R05633, EC 2.7.7.60). Catalysed by 2-C-methyl-D-erythritol 4-phosphate cytidylyltransferase: ispD (GP480_00670).
(4) 4-(Cytidine 5'-diphospho)-2-C-methyl-D-erythritol <=> 2-Phospho-4-(cytidine 5'-diphospho)-2-C-methyl-D-erythritol. 4-(Cytidine 5'-diphospho)-2-C-methyl-D-erythritol + ATP <=> 2-Phospho-4-(cytidine 5'-diphospho)-2-C-methyl-D-erythritol + ADP (R05634, EC 2.7.1.148). Catalysed by 4-diphosphocytidyl-2-C-methyl-D-erythritol kinase: GP480_02930.
(5) 2-Phospho-4-(cytidine 5'-diphospho)-2-C-methyl-D-erythritol <=> 2-C-Methyl-D-erythritol 2,4-cyclodiphosphate. 2-Phospho-4-(cytidine 5'-diphospho)-2-C-methyl-D-erythritol <=> 2-C-Methyl-D-erythritol 2,4-cyclodiphosphate + CMP (R05637, EC 4.6.1.12). Catalysed by 2-C-methyl-D-erythritol 2,4-cyclodiphosphate synthase: ispF (GP480_00510).
(6) 2-C-Methyl-D-erythritol 2,4-cyclodiphosphate <=> 1-Hydroxy-2-methyl-2-butenyl 4-diphosphate. 2-C-Methyl-D-erythritol 2,4-cyclodiphosphate + 2 Reduced ferredoxin <=> 1-Hydroxy-2-methyl-2-butenyl 4-diphosphate + H2O + 2 Oxidized ferredoxin (R08689, EC 1.17.7.1). Catalysed by (E)-4-hydroxy-3-methylbut-2-enyl-diphosphate synthase: ispG (GP480_03240). Alternatively: 1-Hydroxy-2-methyl-2-butenyl 4-diphosphate + H2O + Oxidized flavodoxin <=> 2-C-Methyl-D-erythritol 2,4-cyclodiphosphate + Reduced flavodoxin (R10859, EC 1.17.7.3). Catalysed by (E)-4-hydroxy-3-methylbut-2-enyl-diphosphate synthase: ispG.
(7) 1-Hydroxy-2-methyl-2-butenyl 4-diphosphate <=> Isopentenyl diphosphate. 1-Hydroxy-2-methyl-2-butenyl 4-diphosphate + 2 Reduced ferredoxin + 2 H+ <=> Isopentenyl diphosphate + 2 Oxidized ferredoxin + H2O (R05884, EC 1.17.7.4). Catalysed by 4-hydroxy-3-methylbut-2-en-1-yl diphosphate reductase: ispH (GP480_01735).
(8) Isopentenyl diphosphate <=> Dimethylallyl diphosphate. Reaction R01123. No gene is listed for this step.

Reaction sequence 4 (genes listed for only part of it):
(1) Chorismate <=> 4-Hydroxybenzoate. Reaction R01302. No gene is listed for this step.
(2) 4-Hydroxybenzoate + all-trans-Polyprenyl diphosphate <=> 4-Hydroxy-3-polyprenylbenzoate. all-trans-Polyprenyl diphosphate + 4-Hydroxybenzoate <=> 4-Hydroxy-3-polyprenylbenzoate + Diphosphate (R05000, EC 2.5.1.39). Catalysed by 4-hydroxybenzoate polyprenyltransferase: GP480_03265.
(3) 4-Hydroxy-3-polyprenylbenzoate <=> 2-Polyprenylphenol. Reaction R04985. No gene is listed for this step.
(4) 2-Polyprenylphenol <=> 2-Polyprenyl-6-hydroxyphenol. Reaction R08768. No gene is listed for this step.
(5) 2-Polyprenyl-6-hydroxyphenol <=> 2-Polyprenyl-6-methoxyphenol. 2-Polyprenyl-6-hydroxyphenol + S-Adenosyl-L-methionine <=> 2-Polyprenyl-6-methoxyphenol + S-Adenosyl-L-homocysteine (R08769, EC 2.1.1.222). Catalysed by 2-polyprenyl-6-hydroxyphenyl methylase / 3-demethylubiquinone-9 3-methyltransferase: ubiG (GP480_02535).
(6) 2-Polyprenyl-6-methoxyphenol <=> 2-Methoxy-6-all-trans-polyprenyl-1,4-benzoquinol. 2-Polyprenyl-6-methoxyphenol + Oxygen <=> 2-Methoxy-6-all-trans-polyprenyl-1,4-benzoquinol + H2O (R12658, EC 1.14.13.-). Catalysed by 2-octaprenyl-6-methoxyphenol hydroxylase: GP480_01530.
(7) 2-Methoxy-6-all-trans-polyprenyl-1,4-benzoquinol <=> 5-Methoxy-2-methyl-3-(all-trans-polyprenyl)benzene-1,4-diol. S-Adenosyl-L-methionine + 2-Methoxy-6-all-trans-polyprenyl-1,4-benzoquinol <=> S-Adenosyl-L-homocysteine + 5-Methoxy-2-methyl-3-(all-trans-polyprenyl)benzene-1,4-diol (R09737, EC 2.1.1.201). Catalysed by demethylmenaquinone methyltransferase / 2-methoxy-6-polyprenyl-1,4-benzoquinol methylase: ubiE (GP480_03860).
(8) 5-Methoxy-2-methyl-3-(all-trans-polyprenyl)benzene-1,4-diol <=> 3-Demethylubiquinol. 5-Methoxy-2-methyl-3-(all-trans-polyprenyl)benzene-1,4-diol + Reduced acceptor + Oxygen <=> 3-Demethylubiquinol + Acceptor + H2O (R12067, EC 1.14.99.60). Catalysed by 3-demethoxyubiquinol 3-hydroxylase: GP480_01380.
(9) 3-Demethylubiquinol <=> Ubiquinol. S-Adenosyl-L-methionine + 3-Demethylubiquinol <=> S-Adenosyl-L-homocysteine + Ubiquinol (R12657, EC 2.1.1.64). Catalysed by 2-polyprenyl-6-hydroxyphenyl methylase / 3-demethylubiquinone-9 3-methyltransferase: ubiG.

Reaction sequence 5 (genes listed for only part of it):
(1) Acetyl-CoA + Oxaloacetate <=> Citrate. Citrate + CoA <=> Acetyl-CoA + H2O + Oxaloacetate (R00351, EC 2.3.3.1). Catalysed by citrate synthase: gltA (GP480_02970).
(2) Citrate <=> cis-Aconitate. Citrate <=> cis-Aconitate + H2O (R01325, EC 4.2.1.3). Catalysed by aconitate hydratase A / 2-methylisocitrate dehydratase: acnA (GP480_02425).
(3) cis-Aconitate <=> Isocitrate. Isocitrate <=> cis-Aconitate + H2O (R01900, EC 4.2.1.3). Catalysed by aconitate hydratase A / 2-methylisocitrate dehydratase: acnA.
(4) Isocitrate <=> Glyoxylate. Reaction R00479. No gene is listed for this step.
(5) Acetyl-CoA + Glyoxylate => (S)-Malate. Reaction R00472 or R00473 then R10612. No gene is listed for this step.
(6) (S)-Malate <=> Oxaloacetate. (S)-Malate + NAD+ <=> Oxaloacetate + NADH + H+ (R00342, EC 1.1.1.37). Catalysed by malate dehydrogenase: GP480_03880.

Reaction sequence 6 (genes listed for only part of it):
(1) Dimethylallyl diphosphate + Isopentenyl diphosphate <=> Geranyl diphosphate. Dimethylallyl diphosphate + Isopentenyl diphosphate <=> Diphosphate + Geranyl diphosphate (R01658, EC 2.5.1.1). Catalysed by farnesyl diphosphate synthase: GP480_02820.
(2) Geranyl diphosphate + Isopentenyl diphosphate <=> trans,trans-Farnesyl diphosphate. Geranyl diphosphate + Isopentenyl diphosphate <=> Diphosphate + trans,trans-Farnesyl diphosphate (R02003, EC 2.5.1.10). Catalysed by farnesyl diphosphate synthase: GP480_02820.
(3) trans,trans-Farnesyl diphosphate + Isopentenyl diphosphate <=> Geranylgeranyl diphosphate. Reaction R02061. No gene is listed for this step.

Further reactions:
2-Phosphoglycolate <=> Glycolate. 2-Phosphoglycolate + H2O <=> Glycolate + Orthophosphate (R01334, EC 3.1.3.18). Catalysed by phosphoglycolate phosphatase: GP480_03790.
Glycine <=> L-Serine. 5,10-Methylenetetrahydrofolate + Glycine + H2O <=> Tetrahydrofolate + L-Serine (R00945, EC 2.1.2.1). Catalysed by glycine hydroxymethyltransferase: GP480_00835.
Glycine <=> Ammonia. Glycine + Tetrahydrofolate + NAD+ <=> 5,10-Methylenetetrahydrofolate + Ammonia + CO2 + NADH + H+ (R01221, EC 1.4.1.27). Catalysed by dihydrolipoyl dehydrogenase: lpdA (GP480_01840), lpdA (GP480_02710).
Demethylmenaquinol <=> Menaquinol. Demethylmenaquinol + S-Adenosyl-L-methionine <=> Menaquinol + S-Adenosyl-L-homocysteine (R09736, EC 2.1.1.163). Catalysed by demethylmenaquinone methyltransferase / 2-methoxy-6-polyprenyl-1,4-benzoquinol methylase: ubiE.
Glycine <=> 5-Aminolevulinate. Succinyl-CoA + Glycine <=> 5-Aminolevulinate + CoA + CO2 (R00830, EC 2.3.1.37). Catalysed by 5-aminolevulinate synthase: hemA (GP480_03355).
Anthraniloyl-CoA <=> 2-Methylquinolin-4-ol. Anthraniloyl-CoA + 2 Malonyl-CoA <=> 2-Methylquinolin-4-ol + 3 CO2 + 3 CoA (R12049, EC 2.3.1.-). Catalysed by acyl carrier protein: GP480_01785.
L-Methionine <=> S-Adenosyl-L-methionine. Orthophosphate + Diphosphate + S-Adenosyl-L-methionine <=> ATP + L-Methionine + H2O (R00177, EC 2.5.1.6). Catalysed by S-adenosylmethionine synthetase: GP480_01955.
4-Phospho-L-aspartate <=> L-Aspartate 4-semialdehyde. L-Aspartate 4-semialdehyde + Orthophosphate + NADP+ <=> 4-Phospho-L-aspartate + NADPH + H+ (R02291, EC 1.2.1.11). Catalysed by aspartate-semialdehyde dehydrogenase: GP480_01015.
L-Aspartate 4-semialdehyde <=> (2S,4S)-4-Hydroxy-2,3,4,5-tetrahydrodipicolinate. L-Aspartate 4-semialdehyde + Pyruvate <=> (2S,4S)-4-Hydroxy-2,3,4,5-tetrahydrodipicolinate + H2O (R10147, EC 4.3.3.7). Catalysed by 4-hydroxy-tetrahydrodipicolinate synthase: dapA (GP480_03780).
Shikimate 3-phosphate <=> 5-O-(1-Carboxyvinyl)-3-phosphoshikimate. Phosphoenolpyruvate + Shikimate 3-phosphate <=> Orthophosphate + 5-O-(1-Carboxyvinyl)-3-phosphoshikimate (R03460, EC 2.5.1.19). Catalysed by 3-phosphoshikimate 1-carboxyvinyltransferase: GP480_00680.
Ammonia <=> L-Glutamine. ATP + L-Glutamate + Ammonia <=> ADP + Orthophosphate + L-Glutamine (R00253, EC 6.3.1.2). Catalysed by glutamine synthetase: GP480_01430, GP480_02830.
L-Glutamine <=> Carbamoyl phosphate. 2 ATP + L-Glutamine + HCO3- + H2O <=> 2 ADP + Orthophosphate + L-Glutamate + Carbamoyl phosphate (R00575, EC 6.3.5.5). Catalysed by carbamoyl-phosphate synthase large subunit: carB (GP480_00850); carbamoyl-phosphate synthase small subunit: carA (GP480_02020).
Phenylpyruvate <=> L-Phenylalanine. L-Phenylalanine + 2-Oxoglutarate <=> Phenylpyruvate + L-Glutamate (R00694, EC 2.6.1.1). Catalysed by aspartate aminotransferase: GP480_03085.
L-Glutamate + L-Cysteine => gamma-L-Glutamyl-L-cysteine. ATP + L-Glutamate + L-Cysteine <=> ADP + Orthophosphate + gamma-L-Glutamyl-L-cysteine (R00894, EC 6.3.2.2). Catalysed by glutamate---cysteine ligase: gshA (GP480_01245).
trans,trans-Farnesyl diphosphate <=> di-trans,poly-cis-Undecaprenyl diphosphate. trans,trans-Farnesyl diphosphate + 8 Isopentenyl diphosphate <=> di-trans,poly-cis-Undecaprenyl diphosphate + 8 Diphosphate (R06447, EC 2.5.1.31). Catalysed by undecaprenyl diphosphate synthase: uppS (GP480_03835).
trans,trans-Farnesyl diphosphate <=> all-trans-Octaprenyl diphosphate. trans,trans-Farnesyl diphosphate + 5 Isopentenyl diphosphate <=> all-trans-Octaprenyl diphosphate + 5 Diphosphate (R09248, EC 2.5.1.90). Catalysed by octaprenyl-diphosphate synthase: GP480_00920.
Acyl-carrier protein + Malonyl-CoA <=> Malonyl-[acyl-carrier protein]. Malonyl-CoA + Acyl-carrier protein <=> CoA + Malonyl-[acyl-carrier protein] (R01626, EC 2.3.1.39). Catalysed by [acyl-carrier-protein] S-malonyltransferase: fabD (GP480_03900).
Malonyl-CoA <=> Dodecanoyl-[acyl-carrier protein]. Malonyl-CoA + Acetyl-CoA <=> Dodecanoyl-[acyl-carrier protein] (R11671). Catalysed by 3-oxoacyl-[acyl-carrier protein] reductase: GP480_02690; enoyl-[acyl-carrier protein] reductase I: GP480_00165; [acyl-carrier-protein] S-malonyltransferase: fabD.
L-Aspartate <=> Oxaloacetate. L-Aspartate + 2-Oxoglutarate <=> Oxaloacetate + L-Glutamate (R00355, EC 2.6.1.1). Catalysed by aspartate aminotransferase: GP480_03085.
Glycerone phosphate <=> sn-Glycerol 1-phosphate. sn-Glycerol 1-phosphate + NAD+ <=> Glycerone phosphate + NADH + H+ (R05679, EC 1.1.1.261). Catalysed by glycerol-1-phosphate dehydrogenase [NAD(P)+]: GP480_03820.
Glycerone phosphate <=> sn-Glycerol 1-phosphate. sn-Glycerol 1-phosphate + NADP+ <=> Glycerone phosphate + NADPH + H+ (R05680, EC 1.1.1.261). Catalysed by glycerol-1-phosphate dehydrogenase [NAD(P)+]: GP480_03820.
Pyruvate <=> Acetyl-CoA. Pyruvate + CoA + NAD+ <=> Acetyl-CoA + CO2 + NADH + H+ (R00209, EC 1.2.1.104). Catalysed by pyruvate dehydrogenase E1 component subunit alpha: pdhA (GP480_03250); pyruvate dehydrogenase E1 component subunit beta: GP480_03035; dihydrolipoyl dehydrogenase: lpdA; pyruvate dehydrogenase E2 component (dihydrolipoyllysine-residue acetyltransferase): GP480_03865.
L-Tyrosine <=> 3-(4-Hydroxyphenyl)pyruvate. L-Tyrosine + 2-Oxoglutarate <=> 3-(4-Hydroxyphenyl)pyruvate + L-Glutamate (R00734, EC 2.6.1.1). Catalysed by aspartate aminotransferase: GP480_03085.
Dimethylallyl diphosphate <=> tRNA containing 6-isopentenyladenosine. Dimethylallyl diphosphate + tRNA adenine <=> Diphosphate + tRNA containing 6-isopentenyladenosine (R01122, EC 2.5.1.75). Catalysed by tRNA dimethylallyltransferase: GP480_02320.
Dimethylallyl diphosphate <=> 1-Hydroxy-2-methyl-2-butenyl 4-diphosphate. Dimethylallyl diphosphate + 2 Oxidized ferredoxin + H2O <=> 1-Hydroxy-2-methyl-2-butenyl 4-diphosphate + 2 Reduced ferredoxin + 2 H+ (R08210, EC 1.17.7.4). Catalysed by 4-hydroxy-3-methylbut-2-en-1-yl diphosphate reductase: ispH.
2-Oxoglutarate <=> Succinyl-CoA. 2-Oxoglutarate + CoA + NAD+ <=> Succinyl-CoA + CO2 + NADH + H+ (R08549, EC 1.2.1.105). Catalysed by 2-oxoglutarate dehydrogenase E1 component: GP480_02350; dihydrolipoyl dehydrogenase: lpdA; 2-oxoglutarate dehydrogenase E2 component (dihydrolipoamide succinyltransferase): odhB (GP480_02235).
Uroporphyrinogen I <=> Coproporphyrinogen I. Uroporphyrinogen I <=> Coproporphyrinogen I + 4 CO2 (R04972, EC 4.1.1.37). Catalysed by uroporphyrinogen decarboxylase: GP480_03940.
Heme <=> Heme O. Heme + H2O + trans,trans-Farnesyl diphosphate <=> Heme O + Diphosphate (R07411, EC 2.5.1.141). Catalysed by heme o synthase: GP480_02510.
Heme O <=> Heme A. Heme O + H2O + 2 Acceptor <=> Heme A + 2 Reduced acceptor (R07412, EC 1.17.99.9). Catalysed by heme a synthase: GP480_03475.
3-Phospho-D-glycerate <=> 3-Phospho-D-glyceroyl phosphate. ATP + 3-Phospho-D-glycerate <=> ADP + 3-Phospho-D-glyceroyl phosphate (R01512, EC 2.7.2.3). Catalysed by phosphoglycerate kinase: pgk (GP480_01730).
2-Phospho-D-glycerate <=> Phosphoenolpyruvate. 2-Phospho-D-glycerate <=> Phosphoenolpyruvate + H2O (R00658, EC 4.2.1.11). Catalysed by enolase 1/2/3: GP480_02980.
2-Phospho-D-glycerate <=> 3-Phospho-D-glycerate (R01518, EC 5.4.2.12). Catalysed by 2,3-bisphosphoglycerate-independent phosphoglycerate mutase: GP480_03625.
Ammonia <=> L-Glutamine. L-Glutamine + H2O <=> L-Glutamate + Ammonia (R00256, EC 3.5.1.2, 6.3.5.5). Catalysed by carbamoyl-phosphate synthase large subunit: carB; carbamoyl-phosphate synthase small subunit: carA; phosphoribosylformylglycinamidine synthase subunit PurQ / glutaminase: GP480_01775.
CDP-diacylglycerol <=> Phosphatidylserine. CDP-diacylglycerol + L-Serine <=> CMP + Phosphatidylserine (R01800, EC 2.7.8.8). Catalysed by CDP-diacylglycerol---serine O-phosphatidyltransferase: GP480_00950.
Phosphatidylserine <=> Phosphatidylethanolamine. Phosphatidylserine <=> Phosphatidylethanolamine + CO2 (R02055, EC 4.1.1.65). Catalysed by phosphatidylserine decarboxylase: GP480_00955.
Phosphatidate <=> CDP-diacylglycerol. CTP + Phosphatidate <=> Diphosphate + CDP-diacylglycerol (R01799, EC 2.7.7.41). Catalysed by phosphatidate cytidylyltransferase: GP480_03830.
Phosphatidate <=> 1-Acyl-sn-glycerol 3-phosphate. Phosphatidate + CoA <=> 1-Acyl-sn-glycerol 3-phosphate + Acyl-CoA (R02241, EC 2.3.1.51). Catalysed by 1-acyl-sn-glycerol-3-phosphate acyltransferase: GP480_01625.
ADP <=> ATP. ATP + NDP <=> ADP + Nucleoside triphosphate (R00331, EC 2.7.4.6). Catalysed by nucleoside-diphosphate kinase: GP480_02280.
sn-Glycerol 3-phosphate <=> Glycerone phosphate. sn-Glycerol 3-phosphate + NAD+ <=> Glycerone phosphate + NADH + H+ (R00842, EC 1.1.1.94). Catalysed by glycerol-3-phosphate dehydrogenase (NAD(P)+): GP480_00880.
sn-Glycerol 3-phosphate <=> Glycerone phosphate. sn-Glycerol 3-phosphate + NADP+ <=> Glycerone phosphate + NADPH + H+ (R00844, EC 1.1.1.94). Catalysed by glycerol-3-phosphate dehydrogenase (NAD(P)+): GP480_00880.
sn-Glycerol 3-phosphate <=> 1-Acyl-sn-glycerol 3-phosphate. Acyl phosphate + sn-Glycerol 3-phosphate <=> 1-Acyl-sn-glycerol 3-phosphate + Orthophosphate (R12241, EC 2.3.1.275). Catalysed by acyl phosphate:glycerol-3-phosphate acyltransferase: GP480_03000.
D-Ribulose 5-phosphate <=> D-Xylulose 5-phosphate (R01529, EC 5.1.3.1). Catalysed by ribulose-phosphate 3-epimerase: rpe (GP480_01370).
2-Polyprenyl-6-methoxyphenol <=> 2-Polyprenyl-6-methoxy-1,4-benzoquinone. 2-Polyprenyl-6-methoxyphenol + Oxygen <=> 2-Polyprenyl-6-methoxy-1,4-benzoquinone + H2O (R08773, EC 1.14.13.-). Catalysed by 2-octaprenyl-6-methoxyphenol hydroxylase: GP480_01530.
2-Polyprenyl-6-methoxy-1,4-benzoquinone <=> 2-Polyprenyl-3-methyl-6-methoxy-1,4-benzoquinone. 2-Polyprenyl-6-methoxy-1,4-benzoquinone + S-Adenosyl-L-methionine <=> 2-Polyprenyl-3-methyl-6-methoxy-1,4-benzoquinone + S-Adenosyl-L-homocysteine (R08774). Catalysed by demethylmenaquinone methyltransferase / 2-methoxy-6-polyprenyl-1,4-benzoquinol methylase: ubiE.
2-Polyprenyl-3-methyl-6-methoxy-1,4-benzoquinone <=> 2-Polyprenyl-3-methyl-5-hydroxy-6-methoxy-1,4-benzoquinone. 2-Polyprenyl-3-methyl-6-methoxy-1,4-benzoquinone + Reduced acceptor + Oxygen <=> 2-Polyprenyl-3-methyl-5-hydroxy-6-methoxy-1,4-benzoquinone + Acceptor + H2O (R08775, EC 1.14.13.-). Catalysed by 3-demethoxyubiquinol 3-hydroxylase: GP480_01380.
D-Fructose 1,6-bisphosphate <=> Glycerone phosphate + D-Glyceraldehyde 3-phosphate (R01068, EC 4.1.2.13). Catalysed by fructose-bisphosphate aldolase, class I: GP480_00540.
D-Glyceraldehyde 3-phosphate <=> Glycerone phosphate (R01015, EC 5.3.1.1). Catalysed by triosephosphate isomerase (TIM): tpiA (GP480_00985).
D-Glyceraldehyde 3-phosphate <=> 3-Phospho-D-glyceroyl phosphate. D-Glyceraldehyde 3-phosphate + Orthophosphate + NAD+ <=> 3-Phospho-D-glyceroyl phosphate + NADH + H+ (R01061, EC 1.2.1.12). Catalysed by glyceraldehyde 3-phosphate dehydrogenase (phosphorylating): gap (GP480_01725).
D-Glyceraldehyde 3-phosphate + D-Fructose 6-phosphate <=> D-Erythrose 4-phosphate + D-Xylulose 5-phosphate. D-Fructose 6-phosphate + D-Glyceraldehyde 3-phosphate <=> D-Erythrose 4-phosphate + D-Xylulose 5-phosphate (R01067, EC 2.2.1.1). Catalysed by transketolase: GP480_02865.
D-Glyceraldehyde 3-phosphate + Sedoheptulose 7-phosphate <=> D-Xylulose 5-phosphate + D-Ribose 5-phosphate. Sedoheptulose 7-phosphate + D-Glyceraldehyde 3-phosphate <=> D-Ribose 5-phosphate + D-Xylulose 5-phosphate (R01641, EC 2.2.1.1). Catalysed by transketolase: GP480_02865.
D-Ribose 5-phosphate <=> 5-Phospho-alpha-D-ribose 1-diphosphate. ATP + D-Ribose 5-phosphate <=> AMP + 5-Phospho-alpha-D-ribose 1-diphosphate (R01049, EC 2.7.6.1). Catalysed by ribose-phosphate pyrophosphokinase: prs (GP480_03310).
D-Ribose 5-phosphate <=> D-Ribulose 5-phosphate (R01056, EC 5.3.1.6). Catalysed by ribose 5-phosphate isomerase B: rpiB (GP480_00830).
D-Glyceraldehyde 3-phosphate + Sedoheptulose 7-phosphate <=> D-Erythrose 4-phosphate + D-Fructose 6-phosphate. Sedoheptulose 7-phosphate + D-Glyceraldehyde 3-phosphate <=> D-Erythrose 4-phosphate + D-Fructose 6-phosphate (R08575, EC 2.2.1.2). Catalysed by transaldolase: fsa (GP480_03100).
D-Fructose 6-phosphate <=> D-Fructose 1,6-bisphosphate. D-Fructose 1,6-bisphosphate + H2O <=> D-Fructose 6-phosphate + Orthophosphate (R00762, EC 3.1.3.11). Catalysed by fructose-1,6-bisphosphatase II / sedoheptulose-1,7-bisphosphatase: GP480_02405.
2-Oxoadipate <=> Glutaryl-CoA. 2-Oxoadipate + CoA + NAD+ <=> Glutaryl-CoA + CO2 + NADH + H+ (R01933, EC 1.2.1.-). Catalysed by dihydrolipoyl dehydrogenase: lpdA; 2-oxoglutarate dehydrogenase E2 component (dihydrolipoamide succinyltransferase): odhB.
Propanoyl-CoA <=> (S)-Methylmalonyl-CoA. ATP + Propanoyl-CoA + HCO3- <=> ADP + Orthophosphate + (S)-Methylmalonyl-CoA (R01859, EC 6.4.1.3). Catalysed by propionyl-CoA carboxylase alpha subunit: GP480_03305; propionyl-CoA carboxylase beta subunit: GP480_03225.
Isocitrate <=> Oxalosuccinate. Isocitrate + NADP+ <=> Oxalosuccinate + NADPH + H+ (R01899, EC 1.1.1.42). Catalysed by isocitrate dehydrogenase: icd (GP480_00645).
Oxalosuccinate <=> 2-Oxoglutarate. Oxalosuccinate <=> 2-Oxoglutarate + CO2 (R00268, EC 1.1.1.42). Catalysed by isocitrate dehydrogenase: icd.
1D-myo-Inositol 3-phosphate <=> myo-Inositol. 1D-myo-Inositol 3-phosphate + H2O <=> myo-Inositol + Orthophosphate (R01187, EC 3.1.3.25). Catalysed by myo-inositol-1(or 4)-monophosphatase: GP480_03245.
Succinate <=> Succinyl-CoA. ATP + Succinate + CoA <=> ADP + Orthophosphate + Succinyl-CoA (R00405, EC 6.2.1.5). Catalysed by succinyl-CoA synthetase alpha subunit: sucD (GP480_00965); succinyl-CoA synthetase beta subunit: sucC (GP480_00970).
Succinate <=> Fumarate. Quinone + Succinate <=> Hydroquinone + Fumarate (R02164, EC 1.3.5.1). Catalysed by succinate dehydrogenase flavoprotein subunit: GP480_01510; succinate dehydrogenase iron-sulfur subunit: sdhB (GP480_02165); succinate dehydrogenase cytochrome b subunit: sdhC (GP480_00185); succinate dehydrogenase membrane anchor subunit: sdhD (GP480_00190).
Fe-coproporphyrin III <=> Coproporphyrin III. Fe-coproporphyrin III + 2 H+ <=> Coproporphyrin III + Fe2+ (R11329, EC 4.99.1.9). Catalysed by protoporphyrin/coproporphyrin ferrochelatase: hemH.
Aminofructose 6-phosphate <=> Iminoerythrose 4-phosphate. Aminofructose 6-phosphate + D-Ribose 5-phosphate <=> Iminoerythrose 4-phosphate + Sedoheptulose 7-phosphate (R06590, EC 2.2.1.1). Catalysed by transketolase: GP480_02865.
AMP <=> ADP. ATP + AMP <=> 2 ADP (R00127, EC 2.7.4.3). Catalysed by adenylate kinase: GP480_01140.
IMP <=> 1-(5'-Phosphoribosyl)-5-formamido-4-imidazolecarboxamide. IMP + H2O <=> 1-(5'-Phosphoribosyl)-5-formamido-4-imidazolecarboxamide (R01127, EC 3.5.4.10). Catalysed by phosphoribosylaminoimidazolecarboxamide formyltransferase / IMP cyclohydrolase: purH (GP480_00695).
IMP <=> Xanthosine 5'-phosphate. IMP + NAD+ + H2O <=> Xanthosine 5'-phosphate + NADH + H+ (R01130, EC 1.1.1.205). Catalysed by IMP dehydrogenase: guaB (GP480_02125).
Xanthosine 5'-phosphate <=> Xanthosine. Xanthosine 5'-phosphate + H2O <=> Xanthosine + Orthophosphate (R02719, EC 3.1.3.5). Catalysed by 5'/3'-nucleotidase: surE (GP480_01505).
5-Phosphoribosylamine <=> 5-Phospho-alpha-D-ribose 1-diphosphate. 5-Phosphoribosylamine + Diphosphate + L-Glutamate <=> L-Glutamine + 5-Phospho-alpha-D-ribose 1-diphosphate + H2O (R01072, EC 2.4.2.14). Catalysed by amidophosphoribosyltransferase: GP480_00725.
Apo-[acyl-carrier protein] <=> Acyl-carrier protein. CoA + Apo-[acyl-carrier protein] <=> Adenosine 3',5'-bisphosphate + Acyl-carrier protein (R01625, EC 2.7.8.7). Catalysed by holo-[acyl-carrier protein] synthase: acpS (GP480_03910).
N-Acetylornithine <=> N-Acetyl-L-glutamate 5-semialdehyde. N-Acetylornithine + 2-Oxoglutarate <=> N-Acetyl-L-glutamate 5-semialdehyde + L-Glutamate (R02283, EC 2.6.1.11). Catalysed by acetylornithine/N-succinyldiaminopimelate aminotransferase: GP480_03450.
5-Phosphoribosylamine <=> 5'-Phosphoribosylglycinamide. ATP + 5-Phosphoribosylamine + Glycine <=> ADP + Orthophosphate + 5'-Phosphoribosylglycinamide (R04144, EC 6.3.4.13). Catalysed by phosphoribosylamine---glycine ligase: purD (GP480_03760).
5'-Phosphoribosylglycinamide <=> 5'-Phosphoribosyl-N-formylglycinamide. 10-Formyltetrahydrofolate + 5'-Phosphoribosylglycinamide <=> Tetrahydrofolate + 5'-Phosphoribosyl-N-formylglycinamide (R04325, EC 2.1.2.2). Catalysed by phosphoribosylglycinamide formyltransferase 1: purN (GP480_01895).
5'-Phosphoribosyl-N-formylglycinamide <=> 2-(Formamido)-N1-(5'-phosphoribosyl)acetamidine. ATP + 5'-Phosphoribosyl-N-formylglycinamide + L-Glutamine + H2O <=> ADP + Orthophosphate + 2-(Formamido)-N1-(5'-phosphoribosyl)acetamidine + L-Glutamate (R04463, EC 6.3.5.3). Catalysed by phosphoribosylformylglycinamidine synthase subunit PurQ / glutaminase: GP480_01775; phosphoribosylformylglycinamidine synthase subunit PurSL: GP480_03290.
2-(Formamido)-N1-(5'-phosphoribosyl)acetamidine <=> Aminoimidazole ribotide. ATP + 2-(Formamido)-N1-(5'-phosphoribosyl)acetamidine <=> ADP + Orthophosphate + Aminoimidazole ribotide (R04208, EC 6.3.3.1). Catalysed by phosphoribosylformylglycinamidine cyclo-ligase: GP480_00110.
Aminoimidazole ribotide <=> 5-Carboxyamino-1-(5-phospho-D-ribosyl)imidazole. ATP + Aminoimidazole ribotide + HCO3- <=> ADP + Orthophosphate + 5-Carboxyamino-1-(5-phospho-D-ribosyl)imidazole (R07404, EC 6.3.4.18). Catalysed by 5-(carboxyamino)imidazole ribonucleotide synthase: GP480_03925.
5-Carboxyamino-1-(5-phospho-D-ribosyl)imidazole <=> 1-(5-Phospho-D-ribosyl)-5-amino-4-imidazolecarboxylate (R07405, EC 5.4.99.18). Catalysed by 5-(carboxyamino)imidazole ribonucleotide mutase: purE (GP480_00905).
1-(5-Phospho-D-ribosyl)-5-amino-4-imidazolecarboxylate <=> 1-(5'-Phosphoribosyl)-5-amino-4-(N-succinocarboxamide)-imidazole. ATP + 1-(5-Phospho-D-ribosyl)-5-amino-4-imidazolecarboxylate + L-Aspartate <=> ADP + Orthophosphate + 1-(5'-Phosphoribosyl)-5-amino-4-(N-succinocarboxamide)-imidazole (R04591, EC 6.3.2.6). Catalysed by phosphoribosylaminoimidazole-succinocarboxamide synthase: GP480_03460.
1-(5'-Phosphoribosyl)-5-amino-4-(N-succinocarboxamide)-imidazole <=> 1-(5'-Phosphoribosyl)-5-amino-4-imidazolecarboxamide. 1-(5'-Phosphoribosyl)-5-amino-4-(N-succinocarboxamide)-imidazole <=> Fumarate + 1-(5'-Phosphoribosyl)-5-amino-4-imidazolecarboxamide (R04559, EC 4.3.2.2). Catalysed by adenylosuccinate lyase: GP480_00250.
1-(5'-Phosphoribosyl)-5-amino-4-imidazolecarboxamide <=> 1-(5'-Phosphoribosyl)-5-formamido-4-imidazolecarboxamide. 10-Formyltetrahydrofolate + 1-(5'-Phosphoribosyl)-5-amino-4-imidazolecarboxamide <=> Tetrahydrofolate + 1-(5'-Phosphoribosyl)-5-formamido-4-imidazolecarboxamide (R04560, EC 2.1.2.3). Catalysed by phosphoribosylaminoimidazolecarboxamide formyltransferase / IMP cyclohydrolase: purH.
2-Octaprenyl-6-methoxy-1,4-benzoquinone <=> 2-Octaprenyl-3-methyl-6-methoxy-1,4-benzoquinone. 2-Octaprenyl-6-methoxy-1,4-benzoquinone + S-Adenosyl-L-methionine <=> 2-Octaprenyl-3-methyl-6-methoxy-1,4-benzoquinone + S-Adenosyl-L-homocysteine (R04990). Catalysed by demethylmenaquinone methyltransferase / 2-methoxy-6-polyprenyl-1,4-benzoquinol methylase: ubiE.
2-Octaprenyl-3-methyl-5-hydroxy-6-methoxy-1,4-benzoquinone <=> Ubiquinone-8. 2-Octaprenyl-3-methyl-5-hydroxy-6-methoxy-1,4-benzoquinone + S-Adenosyl-L-methionine <=> Ubiquinone-8 + S-Adenosyl-L-homocysteine (R05614, EC 2.1.1.64). Catalysed by 2-polyprenyl-6-hydroxyphenyl methylase / 3-demethylubiquinone-9 3-methyltransferase: ubiG.
Enzyme N6-(dihydrolipoyl)lysine + NAD+ <=> Enzyme N6-(lipoyl)lysine + NADH + H+ (R07618, EC 1.8.1.4). Catalysed by dihydrolipoyl dehydrogenase: lpdA.

Other genes on the map:
GP480_01485: pyruvate, phosphate dikinase [K01006; EC 2.7.9.1]
plsX (GP480_02550): phosphate acyltransferase PlsX [K03621; EC 2.3.1.274]

This pathway is Biosynthesis of secondary metabolites - Neorickettsia findlayensis.
KEGG pathway nef01110
Class: Pathway map
